One subsystem of EMBL GEMs Acetivibrio cellulolyticus CD2, a genome-scale metabolic model of Acetivibrio cellulolyticus CD2: 5 reactions and 3 genes.
The model file names no subsystems; reactions are grouped by the subsystem or pathway that their identifiers have in BiGG, VMH, KEGG or MetaCyc, so a group may be only a fragment of its pathway.

1. Glucan hydrolysis by beta-1,4- and beta-1,3 glucosidase
   3 H2O + Beta-1,3/1,4-glucan (Barley, n=4, Glc beta1->3,4 Glc) → 4 D-Glucose  (cytosol)
   Genes: WP_010245101.1 or WP_010248325.1

2. Glucan hydrolysis by beta-1,4- and beta-1,3 glucosidase
   5 H2O + Beta-1,3/1,4-glucan (Barley, n=6, Glc beta1->3,4 Glc) → 6 D-Glucose  (cytosol)
   Genes: WP_010245101.1 or WP_010248325.1

3. Glucan hydrolysis by beta-1,4- and beta-1,3 glucosidase
   249 H2O + Beta-1,3/1,4-glucan (Barley, n=1500, Glc beta1->3,4 Glc) → 250 Beta-1,3/1,4-glucan (Barley, n=6, Glc beta1->3,4 Glc)  (extracellular space)
   Genes: WP_010681062.1

4. Glucan hydrolysis by beta-1,4- and beta-1,3 glucosidase
   309 H2O + Beta-1,3/1,4-glucan (Barley, n=1500, Glc beta1->3,4 Glc) → 180 Beta-1,3/1,4-glucan (Barley, n=4, Glc beta1->3,4 Glc) + 130 Beta-1,3/1,4-glucan (Barley, n=6, Glc beta1->3,4 Glc)  (extracellular space)
   Genes: WP_010681062.1

5. Glucan hydrolysis by beta-1,4- and beta-1,3 glucosidase
   374 H2O + Beta-1,3/1,4-glucan (Barley, n=1500, Glc beta1->3,4 Glc) → 375 Beta-1,3/1,4-glucan (Barley, n=4, Glc beta1->3,4 Glc)  (extracellular space)
   Genes: WP_010681062.1

Genes: WP_010245101.1, WP_010248325.1, WP_010681062.1

Subsystem: Glucan Metabolism